# Cardiolipin Biosynthesis CL(a-15:0/18:2(9Z,11Z)/20:0/i-21:0) (SMP0702108)

Organism: Rattus norvegicus
Category: Metabolite Pathway / Metabolic
Propagated by homology from SMP0241993

## Description
Cardiolipin (CL) is an important component of the inner mitochondrial membrane where it constitutes about 20% of the total lipid composition. It is essential for the optimal function of numerous enzymes that are involved in mitochondrial energy metabolism (Wikipedia). Cardiolipin biosynthesis occurs mainly in the mitochondria, but there also exists an alternative synthesis route for CDP-diacylglycerol that takes place in the endoplasmic reticulum. This second route may supplement this pathway. All membrane-localized enzymes are coloured dark green in the image. First, dihydroxyacetone phosphate (or glycerone phosphate) from glycolysis is used by the cytosolic enzyme glycerol-3-phosphate dehydrogenase [NAD(+)] to synthesize sn-glycerol 3-phosphate. Second, the mitochondrial outer membrane enzyme glycerol-3-phosphate acyltransferase esterifies an acyl-group to the sn-1 position of sn-glycerol 3-phosphate to form 1-acyl-sn-glycerol 3-phosphate (lysophosphatidic acid or LPA). Third, the enzyme 1-acyl-sn-glycerol-3-phosphate acyltransferase converts LPA into phosphatidic acid (PA or 1,2-diacyl-sn-glycerol 3-phosphate) by esterifying an acyl-group to the sn-2 position of the glycerol backbone. PA is then transferred to the inner mitochondrial membrane to continue cardiolipin synthesis. Fourth, magnesium-dependent phosphatidate cytidylyltransferase catalyzes the conversion of PA into CDP-diacylglycerol. Fifth, CDP-diacylglycerol--glycerol-3-phosphate 3-phosphatidyltransferase synthesizes phosphatidylglycerophosphate (PGP). Sixth, phosphatidylglycerophosphatase and protein-tyrosine phosphatase dephosphorylates PGP to form phosphatidylglycerol (PG). Last, cardiolipin synthase catalyzes the synthesis of cardiolipin by transferring a phosphatidyl group from a second CDP-diacylglycerol to PG. It requires a divalent metal cation cofactor.

## References
PMID 15057822, PMID 22673903, PMID 15489334, PMID 15632090